Taurine and hypotaurine metabolism - Bacillus sp. 1NLA3E
KEGG pathway baci00430
Organism: Bacillus sp. 1NLA3E (Prokaryotes > Bacteria > Bacilli > Bacillus)
Projected from a reference pathway through KEGG orthologs, so not all of it need apply to this organism.
Class: Metabolism > Metabolism of other amino acids

Phosphate acetyltransferase-acetate kinase pathway, acetyl-CoA => acetate (module M00579, complete in this genome):
(1) Acetyl-CoA <=> Acetyl phosphate. Acetyl-CoA + Orthophosphate <=> CoA + Acetyl phosphate (R00230, EC 2.3.1.8). Catalysed by phosphate acetyltransferase: eutD (B1NLA3E_21760).
(2) Acetyl phosphate <=> Acetate. ATP + Acetate <=> ADP + Acetyl phosphate (R00315, EC 2.7.2.1). Catalysed by acetate kinase: B1NLA3E_17280.

Further reactions:
L-Glutamate => 2-Oxoglutarate. L-Glutamate + NAD+ + H2O <=> 2-Oxoglutarate + Ammonia + NADH + H+ (R00243, EC 1.4.1.2). Catalysed by glutamate dehydrogenase: B1NLA3E_14920.
Taurine + Pyruvate <=> Sulfoacetaldehyde + L-Alanine (R05652, EC 2.6.1.77). Catalysed by taurine-pyruvate aminotransferase: B1NLA3E_11150.
L-Alanine <=> Pyruvate. L-Alanine + NAD+ + H2O <=> Pyruvate + Ammonia + NADH + H+ (R00396, EC 1.4.1.1). Catalysed by alanine dehydrogenase: B1NLA3E_04250, B1NLA3E_08560, B1NLA3E_08600, B1NLA3E_17245.

Modules complete in this genome:
Phosphate acetyltransferase-acetate kinase pathway, acetyl-CoA => acetate (M00579)
